Organism: Homo sapiens
Category: Metabolite Pathway / Metabolic

Description:
A triglyceride (TG, triacylglycerol, TAG, or triacylglyceride) is an ester derived from glycerol and three fatty acids. Triglycerides are the main constituents of body fat in humans and other animals, as well as vegetable fat. They are also present in the blood to enable the bidirectional transference of adipose fat and blood glucose from the liver, and are a major component of human skin oils. (Wikipedia) De novo biosynthesis of triglycerides is also known as the phosphatidic acid pathway, and it is mainly associated with the liver and adipose tissue. All membrane-localized enzymes are coloured dark green in the image. First, dihydroxyacetone phosphate (or glycerone phosphate) from glycolysis is used by the cytosolic enzyme glycerol-3-phosphate dehydrogenase [NAD(+)] to synthesize sn-glycerol 3-phosphate. Second, the mitochondrial outer membrane enzyme glycerol-3-phosphate acyltransferase esterifies an acyl-group to the sn-1 position of sn-glycerol 3-phosphate to form 1-acyl-sn-glycerol 3-phosphate (lysophosphatidic acid or LPA). The next three steps are localized to the endoplasmic reticulum membrane. The enzyme 1-acyl-sn-glycerol-3-phosphate acyltransferase converts LPA into phosphatidic acid (1,2-diacyl-sn-glycerol 3-phosphate) by esterifying an acyl-group to the sn-2 position of the glycerol backbone. Next, magnesium-dependent phosphatidate phosphatase catalyzes the conversion of phosphatidic acid into diacylglycerol. Last, the enzyme diacylglycerol O-acyltransferase synthesizes triacylglycerol from diacylglycerol and a fatty acyl-CoA.

Proteins:
Glycerol-3-phosphate acyltransferase 1, mitochondrial (GPAM, Q9HCL2); Glycerol-3-phosphate dehydrogenase [NAD(+)], cytoplasmic (GPD1, P21695); 1-acyl-sn-glycerol-3-phosphate acyltransferase alpha (AGPAT1, Q99943); Diacylglycerol O-acyltransferase 1 (DGAT1, O75907); Phosphatidate phosphatase LPIN1 (LPIN1, Q14693)

Metabolites:
Coenzyme A; DG(22:2(13Z,16Z)/22:6(4Z,7Z,10Z,13Z,16Z,19Z)/0:0); Dihydroxyacetone phosphate; Docosadienoyl-CoA; Docosahexaenoyl-CoA; Glycerol 3-phosphate; Hydrogen Ion; LPA(22:2(13Z,16Z)/0:0); NAD; NADH; PA(22:2(13Z,16Z)/22:6(4Z,7Z,10Z,13Z,16Z,19Z)); Phosphate; TG(22:2(13Z,16Z)/22:6(4Z,7Z,10Z,13Z,16Z,19Z)/22:2(13Z,16Z)); Water

Reactions and transport:
1. NADH + Dihydroxyacetone phosphate + Hydrogen Ion => NAD + Glycerol 3-phosphate; catalyst: Glycerol-3-phosphate dehydrogenase [NAD(+)], cytoplasmic (GPD1)
2. Docosadienoyl-CoA + Glycerol 3-phosphate => Coenzyme A + LPA(22:2(13Z,16Z)/0:0); catalyst: Glycerol-3-phosphate acyltransferase 1, mitochondrial (GPAM)
3. Docosahexaenoyl-CoA + LPA(22:2(13Z,16Z)/0:0) => Coenzyme A + PA(22:2(13Z,16Z)/22:6(4Z,7Z,10Z,13Z,16Z,19Z)); catalyst: 1-acyl-sn-glycerol-3-phosphate acyltransferase alpha (AGPAT1)
4. Water + PA(22:2(13Z,16Z)/22:6(4Z,7Z,10Z,13Z,16Z,19Z)) => Phosphate + DG(22:2(13Z,16Z)/22:6(4Z,7Z,10Z,13Z,16Z,19Z)/0:0); catalyst: Phosphatidate phosphatase LPIN1 (LPIN1)
5. Docosadienoyl-CoA + DG(22:2(13Z,16Z)/22:6(4Z,7Z,10Z,13Z,16Z,19Z)/0:0) => Coenzyme A + TG(22:2(13Z,16Z)/22:6(4Z,7Z,10Z,13Z,16Z,19Z)/22:2(13Z,16Z)); catalyst: Diacylglycerol O-acyltransferase 1 (DGAT1)

Linked pathways:
Glycolysis via Dihydroxyacetone phosphate

References:
PMID 18238778, PMID 21873652, PMID 16214399, PMID 8944226, PMID 24549054, PMID 7772607, PMID 14702039, PMID 17974005

Pathway: De Novo Triacylglycerol Biosynthesis TG(22:2(13Z,16Z)/22:6(4Z,7Z,10Z,13Z,16Z,19Z)/22:2(13Z,16Z)) (SMP0025210, PW026085)